# Cardiolipin Biosynthesis CL(8:0/15:0/i-16:0/i-19:0) (SMP0231891)

Organism: Homo sapiens
Category: Metabolite Pathway / Metabolic

## Description
Cardiolipin (CL) is an important component of the inner mitochondrial membrane where it constitutes about 20% of the total lipid composition. It is essential for the optimal function of numerous enzymes that are involved in mitochondrial energy metabolism (Wikipedia). Cardiolipin biosynthesis occurs mainly in the mitochondria, but there also exists an alternative synthesis route for CDP-diacylglycerol that takes place in the endoplasmic reticulum. This second route may supplement this pathway. All membrane-localized enzymes are coloured dark green in the image. First, dihydroxyacetone phosphate (or glycerone phosphate) from glycolysis is used by the cytosolic enzyme glycerol-3-phosphate dehydrogenase [NAD(+)] to synthesize sn-glycerol 3-phosphate. Second, the mitochondrial outer membrane enzyme glycerol-3-phosphate acyltransferase esterifies an acyl-group to the sn-1 position of sn-glycerol 3-phosphate to form 1-acyl-sn-glycerol 3-phosphate (lysophosphatidic acid or LPA). Third, the enzyme 1-acyl-sn-glycerol-3-phosphate acyltransferase converts LPA into phosphatidic acid (PA or 1,2-diacyl-sn-glycerol 3-phosphate) by esterifying an acyl-group to the sn-2 position of the glycerol backbone. PA is then transferred to the inner mitochondrial membrane to continue cardiolipin synthesis. Fourth, magnesium-dependent phosphatidate cytidylyltransferase catalyzes the conversion of PA into CDP-diacylglycerol. Fifth, CDP-diacylglycerol--glycerol-3-phosphate 3-phosphatidyltransferase synthesizes phosphatidylglycerophosphate (PGP). Sixth, phosphatidylglycerophosphatase and protein-tyrosine phosphatase dephosphorylates PGP to form phosphatidylglycerol (PG). Last, cardiolipin synthase catalyzes the synthesis of cardiolipin by transferring a phosphatidyl group from a second CDP-diacylglycerol to PG. It requires a divalent metal cation cofactor.

## Reactions among these elements
1. Dihydroxyacetone phosphate + NADH => Glycerol 3-phosphate + NAD; catalysed by Glycerol-3-phosphate dehydrogenase [NAD(+)], cytoplasmic (GPD1)
2. Octanoyl-CoA + Glycerol 3-phosphate => Coenzyme A + LysoPA(8:0/0:0); catalysed by Glycerol-3-phosphate acyltransferase (GPAM)
3. LysoPA(8:0/0:0) + Pentadecanoyl-CoA => Coenzyme A + PA(8:0/15:0); catalysed by 1-Acyl-sn-glycerol-3-phosphate acyltransferase epsilon

## Proteins
Glycerol-3-phosphate dehydrogenase [NAD(+)], cytoplasmic (GPD1, P21695); 1-Acyl-sn-glycerol-3-phosphate acyltransferase epsilon (AGPAT5, Q9NUQ2); Phosphatidate cytidylyltransferase 2 (CDS2, O95674); CDP-diacylglycerol--glycerol-3-phosphate 3-phosphatidyltransferase, mitochondrial (PGS1, Q32NB8); Phosphatidylglycerophosphatase and protein-tyrosine phosphatase 1 (PTPMT1, Q8WUK0); Cardiolipin synthase (CRLS1, Q9UJA2); Glycerol-3-phosphate acyltransferase

## Genes in the diagram
GPAM

## Metabolites
CDP-DG(i-16:0/i-19:0); Coenzyme A; Cytidine monophosphate; Cytidine triphosphate; Dihydroxyacetone phosphate; Glycerol 3-phosphate; Hydrogen Ion; LysoPA(8:0/0:0); NAD; NADH; Octanoyl-CoA; PA(8:0/15:0); Pentadecanoyl-CoA; PG(16:0/16:0); Phosphate; Pyrophosphate; Water

## References
PMID 16678169, PMID 21173190, PMID 22409430, PMID 18238778, PMID 16460752, PMID 24549054, PMID 7772607, PMID 14702039, PMID 17974005